Pathway: Biosynthesis of secondary metabolites - Cynoglossus semilaevis (tongue sole) (part 2 of 3)
KEGG pathway csem01110
Organism: Cynoglossus semilaevis (tongue sole) (Eukaryotes > Animals > Fishes > other Teleostei)
The steps and any description are KEGG's general ones. This genome's genes are matched to them by orthology.

[Further reactions]
* Oxaloacetate <=> Phosphoenolpyruvate. GTP + Oxaloacetate <=> GDP + Phosphoenolpyruvate + CO2 (R00431, EC 4.1.1.32). Catalysed by phosphoenolpyruvate carboxykinase (GTP): pck2 (103376936), pck1 (103386782).
* Oxaloacetate <=> Phosphoenolpyruvate. ITP + Oxaloacetate <=> IDP + Phosphoenolpyruvate + CO2 (R00726, EC 4.1.1.32). Catalysed by phosphoenolpyruvate carboxykinase (GTP): pck2, pck1.
* Sinapyl alcohol <=> Syringyl lignin (R03919, EC 1.11.1.7). Catalysed by peroxiredoxin 6: prdx6 (103376720).
* 3,4-Dihydroxy-L-phenylalanine <=> Dopamine. 3,4-Dihydroxy-L-phenylalanine <=> Dopamine + CO2 (R02080, EC 4.1.1.28). Catalysed by aromatic-L-amino-acid/L-tryptophan decarboxylase: ddc.
* Dopamine <=> 3,4-Dihydroxyphenylacetaldehyde. Dopamine + H2O + Oxygen <=> 3,4-Dihydroxyphenylacetaldehyde + Ammonia + Hydrogen peroxide (R04300, EC 1.4.3.21, 1.4.3.4). Catalysed by monoamine oxidase: maoa (103391527); primary-amine oxidase: 103393524, 103393526.
* L-Tyrosine <=> 3-(4-Hydroxyphenyl)pyruvate. L-Tyrosine + H2O + Oxygen <=> 3-(4-Hydroxyphenyl)pyruvate + Ammonia + Hydrogen peroxide (R00729, EC 1.4.3.2). Catalysed by L-amino-acid oxidase: il4i1 (103377764).
* L-Tyrosine <=> 3,4-Dihydroxy-L-phenylalanine. L-Tyrosine + Oxygen <=> 3,4-Dihydroxy-L-phenylalanine + H2O (R00731, EC 1.14.18.1). Catalysed by tyrosinase: tyr (103378543), 103395402.
* L-Tyrosine <=> 3-(4-Hydroxyphenyl)pyruvate. L-Tyrosine + 2-Oxoglutarate <=> 3-(4-Hydroxyphenyl)pyruvate + L-Glutamate (R00734, EC 2.6.1.1, 2.6.1.5). Catalysed by tyrosine aminotransferase: tat; aspartate aminotransferase, cytoplasmic: 103383201, got1, got1l1; aspartate aminotransferase, mitochondrial: got2.
* L-Tyrosine <=> Tyramine. L-Tyrosine <=> Tyramine + CO2 (R00736, EC 4.1.1.28). Catalysed by aromatic-L-amino-acid/L-tryptophan decarboxylase: ddc.
* Tyramine <=> Dopamine. Tyramine + Oxygen + NADH + H+ <=> Dopamine + NAD+ + H2O (R02383, EC 1.14.18.1). Catalysed by tyrosinase: tyr, 103395402.
* L-Tyrosine <=> 3,4-Dihydroxy-L-phenylalanine. L-Tyrosine + Tetrahydrobiopterin + Oxygen <=> 3,4-Dihydroxy-L-phenylalanine + 4a-Hydroxytetrahydrobiopterin (R07212, EC 1.14.16.2). Catalysed by tyrosine 3-monooxygenase: th (103380366), 103382582.
* Coniferyl alcohol <=> Guaiacyl lignin (R02596, EC 1.11.1.7). Catalysed by peroxiredoxin 6: prdx6.
* 4-Coumaryl alcohol <=> p-Hydroxyphenyl lignin (R04007, EC 1.11.1.7). Catalysed by peroxiredoxin 6: prdx6.
* Dimethylallyl diphosphate <=> tRNA containing 6-isopentenyladenosine. Dimethylallyl diphosphate + tRNA adenine <=> Diphosphate + tRNA containing 6-isopentenyladenosine (R01122, EC 2.5.1.75). Catalysed by tRNA dimethylallyltransferase: trit1 (103394666).
* Menaquinone <=> Menaquinol. Menaquinone + H+ + NADH <=> Menaquinol + NAD+ (R02964, EC 1.6.5.2). Catalysed by NAD(P)H dehydrogenase (quinone): nqo1 (103378874), 103392072.
* Menaquinol <=> 2,3-Epoxymenaquinone. 2,3-Epoxymenaquinone + Gla protein + H2O <=> Menaquinol + Gla protein precursor + CO2 + Oxygen (R09991, EC 4.1.1.90). Catalysed by vitamin K-dependent gamma-carboxylase: ggcx (103390489).
* Menaquinone <=> 2,3-Epoxymenaquinone. 2,3-Epoxymenaquinone + Dithiothreitol <=> Menaquinone + Oxidized dithiothreitol + H2O (R09992, EC 1.17.4.4). Catalysed by vitamin-K-epoxide reductase (warfarin-sensitive): vkorc1 (103382040), vkorc1l1 (103394913).
* Phylloquinol <=> Phylloquinone. Phylloquinone + NADH + H+ <=> Phylloquinol + NAD+ (R03816, EC 1.6.5.2). Catalysed by NAD(P)H dehydrogenase (quinone): nqo1, 103392072.
* Phylloquinone <=> Vitamin K1 epoxide. Phylloquinone + Oxidized dithiothreitol + H2O <=> Vitamin K1 epoxide + Dithiothreitol (R03511, EC 1.17.4.4). Catalysed by vitamin-K-epoxide reductase (warfarin-sensitive): vkorc1, vkorc1l1.
* Phylloquinol <=> Vitamin K1 epoxide. Gla protein + Vitamin K1 epoxide + H2O <=> Gla protein precursor + Phylloquinol + CO2 + Oxygen (R05144, EC 4.1.1.90). Catalysed by vitamin K-dependent gamma-carboxylase: ggcx.
* L-Histidine <=> Histamine. L-Histidine <=> Histamine + CO2 (R01167, EC 4.1.1.22). Catalysed by histidine decarboxylase: hdc (103379072).
* 2-Oxoglutarate <=> Succinyl-CoA. 2-Oxoglutarate + CoA + NAD+ <=> Succinyl-CoA + CO2 + NADH + H+ (R08549, EC 1.2.1.105). Catalysed by 2-oxoglutarate dehydrogenase E1 component: ogdhl (103387225); dihydrolipoyl dehydrogenase: dld; 2-oxoglutarate dehydrogenase E2 component (dihydrolipoamide succinyltransferase): dlst (103376735), 103380808.
* L-Glutamate <=> L-Glutamyl 5-phosphate. ATP + L-Glutamate <=> ADP + L-Glutamyl 5-phosphate (R00239, EC 2.7.2.11). Catalysed by delta-1-pyrroline-5-carboxylate synthetase: aldh18a1 (103387586).
* L-Glutamate <=> N-Acetyl-L-glutamate. Acetyl-CoA + L-Glutamate <=> CoA + N-Acetyl-L-glutamate (R00259, EC 2.3.1.1). Catalysed by N-acetylglutamate synthase: nags (103393622).
* Uroporphyrinogen I <=> Coproporphyrinogen I. Uroporphyrinogen I <=> Coproporphyrinogen I + 4 CO2 (R04972, EC 4.1.1.37). Catalysed by uroporphyrinogen decarboxylase: urod.
* Coproporphyrinogen III <=> Coproporphyrin III. Coproporphyrinogen III + 3 Oxygen <=> Coproporphyrin III + 3 Hydrogen peroxide (R04178, EC 1.3.3.15). Catalysed by protoporphyrinogen/coproporphyrinogen III oxidase: ppox.
* Heme <=> Biliverdin. Heme + 3 [Reduced NADPH---hemoprotein reductase] + 3 Oxygen <=> Biliverdin + CO + Fe2+ + 3 [Oxidized NADPH---hemoprotein reductase] + 3 H2O (R00311, EC 1.14.14.18). Catalysed by heme oxygenase 1: hmox1a (103393699); heme oxygenase 2: hmox2b (103393059).
* Heme <=> Heme O. Heme + H2O + trans,trans-Farnesyl diphosphate <=> Heme O + Diphosphate (R07411, EC 2.5.1.141). Catalysed by heme o synthase: cox10 (103381808).
* Heme O <=> Heme A. Heme O + H2O + 2 Acceptor <=> Heme A + 2 Reduced acceptor (R07412, EC 1.17.99.9). Catalysed by heme a synthase: cox15 (103387386).
* 3-Phospho-D-glycerate <=> 3-Phospho-D-glyceroyl phosphate. ATP + 3-Phospho-D-glycerate <=> ADP + 3-Phospho-D-glyceroyl phosphate (R01512, EC 2.7.2.3). Catalysed by phosphoglycerate kinase: pgk1 (103394927).
* 3-Phospho-D-glycerate <=> 3-Phosphonooxypyruvate. 3-Phospho-D-glycerate + NAD+ <=> 3-Phosphonooxypyruvate + NADH + H+ (R01513, EC 1.1.1.95). Catalysed by D-3-phosphoglycerate dehydrogenase / 2-oxoglutarate reductase: phgdh (103392110).
* L-Serine <=> Pyruvate. L-Serine <=> Pyruvate + Ammonia (R00220, EC 4.3.1.17, 4.3.1.19). Catalysed by threonine dehydratase: 103387530; L-serine/L-threonine ammonia-lyase: sdsl (103380525), sds (103397707).
* L-Serine <=> O-Phospho-L-serine. O-Phospho-L-serine + H2O <=> L-Serine + Orthophosphate (R00582, EC 3.1.3.3). Catalysed by phosphoserine phosphatase: psph (103378131).
* O-Phospho-L-serine <=> 3-Phosphonooxypyruvate. O-Phospho-L-serine + 2-Oxoglutarate <=> 3-Phosphonooxypyruvate + L-Glutamate (R04173, EC 2.6.1.52). Catalysed by phosphoserine aminotransferase: psat1 (103397909).
* L-Serine <=> L-Cysteine. L-Serine + Hydrogen sulfide <=> L-Cysteine + H2O (R00891, EC 4.2.1.22). Catalysed by cystathionine beta-synthase: 103389253, 103391608.
* L-Serine <=> L-Cystathionine. L-Serine + L-Homocysteine <=> L-Cystathionine + H2O (R01290, EC 4.2.1.22). Catalysed by cystathionine beta-synthase: 103389253, 103391608.
* L-Cystathionine <=> L-Cysteine. L-Cystathionine + H2O <=> L-Cysteine + Ammonia + 2-Oxobutanoate (R01001, EC 4.4.1.1). Catalysed by cystathionine gamma-lyase: cth (103392476).
* L-Cystathionine <=> L-Homocysteine. L-Cystathionine + H2O <=> L-Homocysteine + Ammonia + Pyruvate (R01286, EC 4.4.1.13). Catalysed by kynurenine---oxoglutarate transaminase / cysteine-S-conjugate beta-lyase / glutamine---phenylpyruvate transaminase: kyat3 (103376809), kyat1 (103390101).
* L-Homocysteine <=> L-Methionine. 5-Methyltetrahydrofolate + L-Homocysteine <=> Tetrahydrofolate + L-Methionine (R00946, EC 2.1.1.13). Catalysed by 5-methyltetrahydrofolate--homocysteine methyltransferase: mtr (103382206).
* 2-Oxo-5-methylthiopentanoic acid <=> Homomethionine. 2-Oxo-5-methylthiopentanoic acid + L-Amino acid <=> Homomethionine + 2-Oxo acid (R08622, EC 2.6.1.-). Catalysed by branched-chain amino acid aminotransferase: bcat2.
* L-Homocysteine <=> L-Methionine. Betaine + L-Homocysteine <=> N,N-Dimethylglycine + L-Methionine (R02821, EC 2.1.1.5). Catalysed by betaine-homocysteine S-methyltransferase: 103390007, 103397629.
* L-Homocysteine <=> L-Methionine. S-Methyl-L-methionine + L-Homocysteine <=> 2 L-Methionine (R11063, EC 2.1.1.10). Catalysed by homocysteine S-methyltransferase: 103399977.
* D-Glycerate <=> 2-Phospho-D-glycerate. D-Glycerate + ATP <=> 2-Phospho-D-glycerate + ADP (R08572, EC 2.7.1.165). Catalysed by glycerate 2-kinase: glyctk (103385663).
* 2-Phospho-D-glycerate <=> Phosphoenolpyruvate. 2-Phospho-D-glycerate <=> Phosphoenolpyruvate + H2O (R00658, EC 4.2.1.11). Catalysed by enolase 1/2/3: eno1a (103385052), eno1b (103385757), eno2 (103387957), eno3 (103389946), 103393774; enolase 4: eno4 (103387787).
* 2-Phospho-D-glycerate <=> 3-Phospho-D-glycerate (R01518, EC 5.4.2.11). Catalysed by 2,3-bisphosphoglycerate-dependent phosphoglycerate mutase: 103387331, pgam2 (103389477); bisphosphoglycerate/phosphoglycerate mutase: bpgm (103380563).
* Ammonia <=> L-Glutamine. L-Glutamine + H2O <=> L-Glutamate + Ammonia (R00256, EC 3.5.1.2, 6.3.5.5). Catalysed by glutaminase: glsl (103379708), 103385580, 103389519, glsb (103392402); carbamoyl-phosphate synthase / aspartate carbamoyltransferase / dihydroorotase: cad.
* L-Proline <=> (S)-1-Pyrroline-5-carboxylate. L-Proline + NAD+ <=> (S)-1-Pyrroline-5-carboxylate + NADH + H+ (R01248, EC 1.5.1.2). Catalysed by pyrroline-5-carboxylate reductase: pycr1b (103384353), 103392838, pycr3 (103399876).
* L-Proline <=> (S)-1-Pyrroline-5-carboxylate. L-Proline + NADP+ <=> (S)-1-Pyrroline-5-carboxylate + NADPH + H+ (R01251, EC 1.5.1.2). Catalysed by pyrroline-5-carboxylate reductase: pycr1b, 103392838, pycr3.
* L-Proline <=> (S)-1-Pyrroline-5-carboxylate. L-Proline + Quinone <=> (S)-1-Pyrroline-5-carboxylate + Hydroquinone (R01253, EC 1.5.5.2). Catalysed by proline dehydrogenase: prodha (103390131), 103396870, prodhb (103397838).
* ATP + Glycerol <=> ADP + sn-Glycerol 3-phosphate (R00847, EC 2.7.1.30). Catalysed by glycerol kinase: gk (103389502), 103392347.
* ATP + Glycerone <=> ADP + Glycerone phosphate (R01011, EC 2.7.1.29). Catalysed by triose/dihydroxyacetone kinase / FAD-AMP lyase (cyclizing): tkfc (103386061).
* ADP <=> ATP. ATP + H2O <=> ADP + Orthophosphate (R00086, EC 3.6.1.15, 3.6.1.5, 3.6.1.-). Catalysed by adenosinetriphosphatase: entpd2b (103389283); apyrase: entpd1 (103381648), entpd3 (103388765); nucleoside-triphosphatase: ntpcr (103387604).
* ATP + 1-Acylglycerol <=> ADP + 1-Acyl-sn-glycerol 3-phosphate (R02757, EC 2.7.1.94). Catalysed by acylglycerol kinase: agk (103380042).
* Links 1-Acylglycerol and Glycerol. 1-Acylglycerol + H2O <=> Glycerol + Fatty acid (R01351, EC 3.1.1.23). Catalysed by acylglycerol lipase: mgll (103384991); abhydrolase domain-containing protein 16A: abhd16a (103387985).
* Links Glycerol and D-Glyceraldehyde. Glycerol + NAD+ <=> D-Glyceraldehyde + NADH + H+ (R01036, EC 1.1.1.21). Catalysed by aldehyde reductase: 103382877, 107988900.
* Links D-Glyceraldehyde and D-Glycerate. D-Glyceraldehyde + NAD+ + H2O <=> D-Glycerate + NADH + H+ (R01752, EC 1.2.1.3). Catalysed by aldehyde dehydrogenase (NAD+): 103377642, aldh3a2a, aldh2, aldh16a1, aldh3a2b; aldehyde dehydrogenase family 9 member A1: aldh9a1b, 103398401; aldehyde dehydrogenase family 7 member A1: aldh7a1.
* Links Glycerol and Triacylglycerol. Glycerol + Fatty acid <=> Triacylglycerol (R01350, EC 3.1.1.34). Catalysed by lipoprotein lipase: lpl2a (103397050), lpla (103397060).
* Links Triacylglycerol and 1,2-Diacyl-sn-glycerol. Triacylglycerol + H2O <=> 1,2-Diacyl-sn-glycerol + Fatty acid (R02250, EC 3.1.1.3). Catalysed by bile salt-stimulated lipase: cel.2 (103389284), 103389307, 103397968; pancreatic lipase-related protein 1: 103387723; patatin-like phospholipase domain-containing protein 2: 103379814, 103379815, pnpla2 (103380279); hepatic triacylglycerol lipase: lipca (103398367); endothelial lipase: 103396997, lipg (103397733).
* 1,2-Diacyl-sn-glycerol <=> Phosphatidate. Phosphatidate + H2O <=> 1,2-Diacyl-sn-glycerol + Orthophosphate (R02239, EC 3.1.3.4). Catalysed by phospholipid phosphatase: plpp3 (103376653), plpp2 (103379974), plpp1 (103390415), ppap2d (103392730), 103396194, 103397653, plpp2b (103398175); phosphatidate phosphatase LPIN: lpin2 (103377454), lpin1a (103379012), lpin1b (103381067), 103386123, lpin2 (103396437); diacylglycerol diphosphate phosphatase / phosphatidate phosphatase: plpp4 (103391339), 103397005, plpp5 (103397782).
* Phosphatidylserine <=> Phosphatidylethanolamine. Phosphatidylserine <=> Phosphatidylethanolamine + CO2 (R02055, EC 4.1.1.65). Catalysed by phosphatidylserine decarboxylase: pisd (103390355).
* Phosphatidylethanolamine <=> Phosphatidate. Phosphatidylethanolamine + H2O <=> Ethanolamine + Phosphatidate (R02051, EC 3.1.4.4). Catalysed by phospholipase D1/2: pld1b (103377180), 103378976, pld2 (103395413); phospholipase D3/4: pld3 (103377883), pld4 (103388621).
* Phosphatidylcholine <=> Phosphatidate. Phosphatidylcholine + H2O <=> Phosphatidate + Choline (R01310, EC 3.1.4.4). Catalysed by phospholipase D1/2: pld1b, 103378976, pld2; phospholipase D3/4: pld3, pld4.
* Phosphatidate <=> 1-Acyl-sn-glycerol 3-phosphate. Phosphatidate + CoA <=> 1-Acyl-sn-glycerol 3-phosphate + Acyl-CoA (R02241, EC 2.3.1.51). Catalysed by lysophosphatidate acyltransferase: agpat2 (103390057); lysocardiolipin and lysophospholipid acyltransferase: lclat1 (103378851); lysophospholipid acyltransferase 1/2: mboat2 (103377665), mboat1 (103388307); lysophosphatidic acid acyltransferase / lysophosphatidylinositol acyltransferase: agpat4 (103387277), agpat3 (103392330); lysophosphatidiate acyltransferase: agpat5 (103387411).
* 1,2-Diacyl-sn-glycerol <=> Phosphatidate. ATP + 1,2-Diacyl-sn-glycerol <=> ADP + Phosphatidate (R02240, EC 2.7.1.107). Catalysed by diacylglycerol kinase (ATP): dgkd (103378126), dgkz (103379769), dgki (103382596), dgke (103384234), dgkaa (103385590), dgkab (103386021), 103388989, 103389260, 103390208, dgkq (103391094), dgkh (103391568), dgkg (103391624).
* Links Triacylglycerol and 1,2-Diacyl-sn-glycerol. Triacylglycerol + CoA <=> 1,2-Diacyl-sn-glycerol + Acyl-CoA (R02251, EC 2.3.1.20). Catalysed by diacylglycerol O-acyltransferase 1: 103388561, dgat1a (103394287); diacylglycerol O-acyltransferase 2: dgat2 (103394818), mogat3b (103395417).
* Phosphatidylcholine <=> (9Z,12Z,15Z)-Octadecatrienoic acid. Phosphatidylcholine + H2O <=> 1-Acyl-sn-glycero-3-phosphocholine + (9Z,12Z,15Z)-Octadecatrienoic acid (R07859, EC 3.1.1.4). Catalysed by secretory phospholipase A2: proca1 (103378249), pla2g12a (103383855), 103384363, pla2g12b (103387578), pla2g3 (103389970), pla2g10 (103392636), 103396933, 103397705, 103398106, pla2g1b (103398107); phospholipase B1, membrane-associated: plb1 (103381218); cytosolic phospholipase A2: pla2g4c (103393578), pla2g4ab (103395269); calcium-independent phospholipase A2: pla2g6 (103383218); HRAS-like suppressor 3: 103390813.
* Phosphatidylcholine <=> (9Z,12Z,15Z)-Octadecatrienoic acid. Phosphatidylcholine + H2O <=> 2-Acyl-sn-glycero-3-phosphocholine + (9Z,12Z,15Z)-Octadecatrienoic acid (R07860, EC 3.1.1.32). Catalysed by HRAS-like suppressor 3: 103390813.
* Phosphatidylethanolamine <=> 1,2-Diacyl-sn-glycerol. Phosphatidylethanolamine + H2O <=> 1,2-Diacyl-sn-glycerol + Ethanolamine phosphate (R02052, EC 3.1.4.62). Catalysed by sphingomyelin synthase / ceramide phosphoethanolamine synthase / phosphatidylethanolamine phospholipase C: sgms2a (103383517), sgms1 (103387683), sgms2b (103389486); ceramide phosphoethanolamine synthase / phosphatidylethanolamine phospholipase C: samd8b (103381507), 103387408.
* Phosphatidylethanolamine <=> Phosphatidyl-N-methylethanolamine. S-Adenosyl-L-methionine + Phosphatidylethanolamine <=> S-Adenosyl-L-homocysteine + Phosphatidyl-N-methylethanolamine (R02056, EC 2.1.1.17). Catalysed by phosphatidylethanolamine/phosphatidyl-N-methylethanolamine N-methyltransferase: pemt (103382052).
* Phosphatidyl-N-methylethanolamine <=> Phosphatidyl-N-dimethylethanolamine. S-Adenosyl-L-methionine + Phosphatidyl-N-methylethanolamine <=> S-Adenosyl-L-homocysteine + Phosphatidyl-N-dimethylethanolamine (R03424, EC 2.1.1.71). Catalysed by phosphatidylethanolamine/phosphatidyl-N-methylethanolamine N-methyltransferase: pemt.
* Phosphatidyl-N-dimethylethanolamine <=> Phosphatidylcholine. S-Adenosyl-L-methionine + Phosphatidyl-N-dimethylethanolamine <=> S-Adenosyl-L-homocysteine + Phosphatidylcholine (R01320, EC 2.1.1.71). Catalysed by phosphatidylethanolamine/phosphatidyl-N-methylethanolamine N-methyltransferase: pemt.
* Phosphatidylethanolamine <=> 1,2-Diacyl-sn-glycerol. CDP-ethanolamine + 1,2-Diacyl-sn-glycerol <=> CMP + Phosphatidylethanolamine (R02057, EC 2.7.8.1). Catalysed by ethanolaminephosphotransferase: selenoi (103380699); choline/ethanolamine phosphotransferase: cept1b (103386450).
* Phosphatidylserine <=> Phosphatidylethanolamine. Phosphatidylethanolamine + L-Serine <=> Phosphatidylserine + Ethanolamine (R07376, EC 2.7.8.29). Catalysed by phosphatidylserine synthase 2: ptdss2 (103379957).
* ADP <=> ATP. ATP + NDP <=> ADP + Nucleoside triphosphate (R00331, EC 2.7.4.6). Catalysed by nucleoside-diphosphate kinase: 103382188, nme4 (103392972), nme3 (103393226), 103393462, nme6 (103398670), 103399693, nme7 (103399972); adenylate/nucleoside-diphosphate kinase: ak9 (103380855).
* L-Ornithine <=> L-Glutamate 5-semialdehyde. L-Ornithine + 2-Oxoglutarate <=> L-Glutamate 5-semialdehyde + L-Glutamate (R00667, EC 2.6.1.13). Catalysed by ornithine--oxo-acid transaminase: oat (103381964).
* L-Glutamate 5-semialdehyde <=> L-Glutamyl 5-phosphate. L-Glutamate 5-semialdehyde + Orthophosphate + NADP+ <=> L-Glutamyl 5-phosphate + NADPH + H+ (R03313, EC 1.2.1.41). Catalysed by delta-1-pyrroline-5-carboxylate synthetase: aldh18a1.
* L-Ornithine <=> Putrescine. L-Ornithine <=> Putrescine + CO2 (R00670, EC 4.1.1.17). Catalysed by ornithine decarboxylase: odc1 (103384438), 103387944.
* N-Methylputrescine <=> 1-Methylpyrrolinium. N-Methylputrescine + Oxygen + H+ <=> 1-Methylpyrrolinium + Hydrogen peroxide + Ammonia (R04027, EC 1.4.3.21). Catalysed by primary-amine oxidase: 103393524, 103393526.
* S-Adenosylmethioninamine + Putrescine <=> Spermidine. S-Adenosylmethioninamine + Putrescine <=> 5'-Methylthioadenosine + Spermidine (R01920, EC 2.5.1.16). Catalysed by spermidine synthase: srm (103384958).
* sn-Glycerol 3-phosphate <=> Glycerone phosphate. sn-Glycerol 3-phosphate + NAD+ <=> Glycerone phosphate + NADH + H+ (R00842, EC 1.1.1.8). Catalysed by glycerol-3-phosphate dehydrogenase (NAD+): 103385408, gpd1 (103386748), gpd1l (103388729).
* sn-Glycerol 3-phosphate <=> Glycerone phosphate. sn-Glycerol 3-phosphate + FAD <=> Glycerone phosphate + FADH2 (R00848, EC 1.1.5.3). Catalysed by glycerol-3-phosphate dehydrogenase: gpd2 (103389593).
* sn-Glycerol 3-phosphate <=> 1-Acyl-sn-glycerol 3-phosphate. sn-Glycerol 3-phosphate + Acyl-CoA <=> 1-Acyl-sn-glycerol 3-phosphate + CoA (R00851, EC 2.3.1.15). Catalysed by glycerol-3-phosphate O-acyltransferase 1/2: gpam (103381474), gpat2 (103397792); glycerol-3-phosphate O-acyltransferase 3/4: gpat3 (103390391), gpat4 (103397340), agpat9l (103397744).
* D-Ribulose 5-phosphate <=> D-Xylulose 5-phosphate (R01529, EC 5.1.3.1). Catalysed by ribulose-phosphate 3-epimerase: rpe (103392069).
* 4-Hydroxy-3-polyprenylbenzoate <=> 3,4-Dihydroxy-5-polyprenylbenzoate. 4-Hydroxy-3-polyprenylbenzoate + 2 Reduced [2Fe-2S] ferredoxin + Oxygen + 2 H+ <=> 3,4-Dihydroxy-5-polyprenylbenzoate + 2 Oxidized [2Fe-2S] ferredoxin + H2O (R08770, EC 1.14.15.45). Catalysed by 4-hydroxy-3-polyprenylbenzoate 5-hydroxylase / 2-methoxy-6-polyprenylphenol 4-hydroxylase: coq6 (103397306).
* 3,4-Dihydroxy-5-polyprenylbenzoate <=> 3-Methoxy-4-hydroxy-5-polyprenylbenzoate. 3,4-Dihydroxy-5-polyprenylbenzoate + S-Adenosyl-L-methionine <=> 3-Methoxy-4-hydroxy-5-polyprenylbenzoate + S-Adenosyl-L-homocysteine (R08771, EC 2.1.1.114). Catalysed by polyprenyldihydroxybenzoate methyltransferase / 3-demethylubiquinol 3-O-methyltransferase: coq3 (103388578).
* 3-Methoxy-4-hydroxy-5-polyprenylbenzoate <=> 2-Polyprenyl-6-methoxyphenol. 3-Methoxy-4-hydroxy-5-polyprenylbenzoate <=> 2-Polyprenyl-6-methoxyphenol + CO2 (R08772, EC 4.1.1.130). Catalysed by 4-hydroxy-3-methoxy-5-polyprenylbenzoate decarboxylase: coq4 (103390228).
* 2-Polyprenyl-6-methoxyphenol <=> 2-Polyprenyl-6-methoxy-1,4-benzoquinone. 2-Polyprenyl-6-methoxyphenol + Oxygen <=> 2-Polyprenyl-6-methoxy-1,4-benzoquinone + H2O (R08773, EC 1.14.13.-). Catalysed by 4-hydroxy-3-polyprenylbenzoate 5-hydroxylase / 2-methoxy-6-polyprenylphenol 4-hydroxylase: coq6.
* 2-Polyprenyl-6-methoxy-1,4-benzoquinone <=> 2-Polyprenyl-3-methyl-6-methoxy-1,4-benzoquinone. 2-Polyprenyl-6-methoxy-1,4-benzoquinone + S-Adenosyl-L-methionine <=> 2-Polyprenyl-3-methyl-6-methoxy-1,4-benzoquinone + S-Adenosyl-L-homocysteine (R08774). Catalysed by 2-methoxy-6-polyprenyl-1,4-benzoquinol methylase: coq5.
* 2-Polyprenyl-3-methyl-6-methoxy-1,4-benzoquinone <=> 2-Polyprenyl-3-methyl-5-hydroxy-6-methoxy-1,4-benzoquinone. 2-Polyprenyl-3-methyl-6-methoxy-1,4-benzoquinone + Reduced acceptor + Oxygen <=> 2-Polyprenyl-3-methyl-5-hydroxy-6-methoxy-1,4-benzoquinone + Acceptor + H2O (R08775, EC 1.14.13.-). Catalysed by 3-demethoxyubiquinol 3-hydroxylase: coq7.
* 2-Polyprenyl-3-methyl-5-hydroxy-6-methoxy-1,4-benzoquinone <=> Ubiquinone. 2-Polyprenyl-3-methyl-5-hydroxy-6-methoxy-1,4-benzoquinone + S-Adenosyl-L-methionine <=> Ubiquinone + S-Adenosyl-L-homocysteine (R08781, EC 2.1.1.64). Catalysed by polyprenyldihydroxybenzoate methyltransferase / 3-demethylubiquinol 3-O-methyltransferase: coq3.
* 2-Polyprenyl-3-methyl-6-methoxy-1,4-benzoquinone <=> 2-Polyprenyl-3-methyl-5-hydroxy-6-methoxy-1,4-benzoquinone. 2-Polyprenyl-3-methyl-6-methoxy-1,4-benzoquinone + NADH + Oxygen <=> 2-Polyprenyl-3-methyl-5-hydroxy-6-methoxy-1,4-benzoquinone + NAD+ + H2O (R13408, EC 1.14.13.253). Catalysed by 3-demethoxyubiquinone 3-hydroxylase (NADH): coq7.
* D-Fructose 6-phosphate <=> D-Fructose 1,6-bisphosphate. ATP + D-Fructose 6-phosphate <=> ADP + D-Fructose 1,6-bisphosphate (R00756, EC 2.7.1.11). Catalysed by 6-phosphofructokinase 1: pfkmb (103385968).
* D-Fructose 1,6-bisphosphate <=> Glycerone phosphate + D-Glyceraldehyde 3-phosphate (R01068, EC 4.1.2.13). Catalysed by fructose-bisphosphate aldolase, class I: 103378293, aldoab (103381979), aldob (103390983), aldocb (103395125).
* D-Glyceraldehyde 3-phosphate <=> Glycerone phosphate (R01015, EC 5.3.1.1). Catalysed by triosephosphate isomerase (TIM): tpi1b (103387962).
* D-Glyceraldehyde 3-phosphate <=> 3-Phospho-D-glyceroyl phosphate. D-Glyceraldehyde 3-phosphate + Orthophosphate + NAD+ <=> 3-Phospho-D-glyceroyl phosphate + NADH + H+ (R01061, EC 1.2.1.12). Catalysed by glyceraldehyde 3-phosphate dehydrogenase (phosphorylating): gapdh (103387941); glyceraldehyde-3-phosphate dehydrogenase (phosphorylating), spermatogenic: gapdhs (103388294).
* D-Glyceraldehyde 3-phosphate + D-Fructose 6-phosphate <=> D-Erythrose 4-phosphate + D-Xylulose 5-phosphate. D-Fructose 6-phosphate + D-Glyceraldehyde 3-phosphate <=> D-Erythrose 4-phosphate + D-Xylulose 5-phosphate (R01067, EC 2.2.1.1). Catalysed by transketolase: 103384456, tktl1 (103384521).
* D-Glyceraldehyde 3-phosphate + Sedoheptulose 7-phosphate <=> D-Xylulose 5-phosphate + D-Ribose 5-phosphate. Sedoheptulose 7-phosphate + D-Glyceraldehyde 3-phosphate <=> D-Ribose 5-phosphate + D-Xylulose 5-phosphate (R01641, EC 2.2.1.1). Catalysed by transketolase: 103384456, tktl1.
* D-Ribose 5-phosphate <=> 5-Phospho-alpha-D-ribose 1-diphosphate. ATP + D-Ribose 5-phosphate <=> AMP + 5-Phospho-alpha-D-ribose 1-diphosphate (R01049, EC 2.7.6.1). Catalysed by ribose-phosphate pyrophosphokinase: prps2 (103389530), prps1b (103391169).
* D-Ribose 5-phosphate <=> D-Ribulose 5-phosphate (R01056, EC 5.3.1.6). Catalysed by ribose 5-phosphate isomerase A: rpia (103383116).
* D-Glyceraldehyde 3-phosphate + Sedoheptulose 7-phosphate <=> D-Erythrose 4-phosphate + D-Fructose 6-phosphate. Sedoheptulose 7-phosphate + D-Glyceraldehyde 3-phosphate <=> D-Erythrose 4-phosphate + D-Fructose 6-phosphate (R08575, EC 2.2.1.2). Catalysed by transaldolase: taldo1 (103398639).
* D-Fructose 6-phosphate <=> D-Fructose 1,6-bisphosphate. D-Fructose 1,6-bisphosphate + H2O <=> D-Fructose 6-phosphate + Orthophosphate (R00762, EC 3.1.3.11). Catalysed by fructose-1,6-bisphosphatase I: fbp1b (103389985), fbp2 (103397802), 103397803.
* L-2-Aminoadipate <=> 2-Oxoadipate. L-2-Aminoadipate + 2-Oxoglutarate <=> 2-Oxoadipate + L-Glutamate (R01939, EC 2.6.1.39). Catalysed by kynurenine/2-aminoadipate aminotransferase: aadat (103388590).
* 2-Oxoadipate <=> Glutaryl-CoA. 2-Oxoadipate + CoA + NAD+ <=> Glutaryl-CoA + CO2 + NADH + H+ (R01933, EC 1.2.1.-). Catalysed by dihydrolipoyl dehydrogenase: dld; 2-oxoglutarate dehydrogenase E2 component (dihydrolipoamide succinyltransferase): dlst, 103380808; 2-oxoadipate dehydrogenase E1 component: dhtkd1 (103380546).
* Glutaryl-CoA <=> Crotonoyl-CoA. Glutaryl-CoA + Electron-transferring flavoprotein <=> Crotonoyl-CoA + Reduced electron-transferring flavoprotein + CO2 (R02488, EC 1.3.8.6). Catalysed by glutaryl-CoA dehydrogenase: 103384209, gcdh (103393651).
